# Cardiolipin Biosynthesis CL(16:1(9Z)/16:1(9Z)/18:1(11Z)/18:1(9Z)) (SMP0027537, PW028414)

Organism: Homo sapiens
Category: Metabolic

## Description
Cardiolipin (CL) is an important component of the inner mitochondrial membrane where it constitutes about 20% of the total lipid composition. It is essential for the optimal function of numerous enzymes that are involved in mitochondrial energy metabolism. (Wikipedia) Cardiolipin biosynthesis occurs mainly in the mitochondria, but there also exists an alternative synthesis route for CDP-diacylglycerol that takes place in the endoplasmic reticulum. This second route may supplement this pathway. All membrane-localized enzymes are coloured dark green in the image. First, dihydroxyacetone phosphate (or glycerone phosphate) from glycolysis is used by the cytosolic enzyme glycerol-3-phosphate dehydrogenase [NAD(+)] to synthesize sn-glycerol 3-phosphate. Second, the mitochondrial outer membrane enzyme glycerol-3-phosphate acyltransferase esterifies an acyl-group to the sn-1 position of sn-glycerol 3-phosphate to form 1-acyl-sn-glycerol 3-phosphate (lysophosphatidic acid or LPA). Third, the enzyme 1-acyl-sn-glycerol-3-phosphate acyltransferase converts LPA into phosphatidic acid (PA or 1,2-diacyl-sn-glycerol 3-phosphate) by esterifying an acyl-group to the sn-2 position of the glycerol backbone. PA is then transferred to the inner mitochondrial membrane to continue cardiolipin synthesis. Fourth, magnesium-dependent phosphatidate cytidylyltransferase catalyzes the conversion of PA into CDP-diacylglycerol. Fifth, CDP-diacylglycerol--glycerol-3-phosphate 3-phosphatidyltransferase synthesizes phosphatidylglycerophosphate (PGP). Sixth, phosphatidylglycerophosphatase and protein-tyrosine phosphatase dephosphorylates PGP to form phosphatidylglycerol (PG). Last, cardiolipin synthase catalyzes the synthesis of cardiolipin by transferring a phosphatidyl group from a second CDP-diacylglycerol to PG. It requires a divalent metal cation cofactor.

## Proteins
Phosphatidate cytidylyltransferase 2 (CDS2, O95674); Cardiolipin synthase (CRLS1, Q9UJA2); CDP-diacylglycerol--glycerol-3-phosphate 3-phosphatidyltransferase, mitochondrial (PGS1, Q32NB8); Glycerol-3-phosphate acyltransferase 1, mitochondrial (GPAM, Q9HCL2); Glycerol-3-phosphate dehydrogenase [NAD(+)], cytoplasmic (GPD1, P21695); Phosphatidylglycerophosphatase and protein-tyrosine phosphatase 1 (PTPMT1, Q8WUK0); 1-acyl-sn-glycerol-3-phosphate acyltransferase epsilon (AGPAT5, Q9NUQ2)

## Metabolites
CDP-DG(16:1(9Z)/16:1(9Z)); CDP-DG(18:1(11Z)/18:1(9Z)); CL(16:1(9Z)/16:1(9Z)/18:1(11Z)/18:1(9Z)); Coenzyme A; Cytidine monophosphate; Cytidine triphosphate; Dihydroxyacetone phosphate; Glycerol 3-phosphate; Hydrogen Ion; LPA(16:1(9Z)/0:0); NAD; NADH; PA(16:1(9Z)/16:1(9Z)); PG(16:1(9Z)/16:1(9Z)); PGP(16:1(9Z)/16:1(9Z)); Palmitoleyl-CoA; Phosphate; Pyrophosphate; Water

## Reactions and transport
1. NADH + Dihydroxyacetone phosphate + Hydrogen Ion => NAD + Glycerol 3-phosphate; catalyst: Glycerol-3-phosphate dehydrogenase [NAD(+)], cytoplasmic (GPD1)
2. Palmitoleyl-CoA + Glycerol 3-phosphate => Coenzyme A + LPA(16:1(9Z)/0:0); catalyst: Glycerol-3-phosphate acyltransferase 1, mitochondrial (GPAM)
3. LPA(16:1(9Z)/0:0) + Palmitoleyl-CoA => Coenzyme A + PA(16:1(9Z)/16:1(9Z)); catalyst: 1-acyl-sn-glycerol-3-phosphate acyltransferase epsilon (AGPAT5)
4. Cytidine triphosphate + PA(16:1(9Z)/16:1(9Z)) => CDP-DG(16:1(9Z)/16:1(9Z)) + Pyrophosphate; catalyst: Phosphatidate cytidylyltransferase 2 (CDS2); EC 2.7.7.41
5. CDP-DG(16:1(9Z)/16:1(9Z)) + Glycerol 3-phosphate => Cytidine monophosphate + PGP(16:1(9Z)/16:1(9Z)); catalyst: CDP-diacylglycerol--glycerol-3-phosphate 3-phosphatidyltransferase, mitochondrial (PGS1); EC 2.7.8.5
6. PGP(16:1(9Z)/16:1(9Z)) + Water => PG(16:1(9Z)/16:1(9Z)) + Phosphate; catalyst: Phosphatidylglycerophosphatase and protein-tyrosine phosphatase 1 (PTPMT1)
7. PG(16:1(9Z)/16:1(9Z)) + CDP-DG(18:1(11Z)/18:1(9Z)) => Cytidine monophosphate + CL(16:1(9Z)/16:1(9Z)/18:1(11Z)/18:1(9Z)); catalyst: Cardiolipin synthase (CRLS1)

## Linked pathways
Glycolysis via Dihydroxyacetone phosphate

## References
PMID 16678169, PMID 21173190, PMID 22409430, PMID 18238778, PMID 16460752, PMID 24549054, PMID 7772607, PMID 14702039, PMID 17974005